Butanoate metabolism in Clostridium butyricum 5521
Subsystem of AGORA2 Clostridium butyricum 5521, a genome-scale metabolic model of Clostridium butyricum 5521, version 2.01. It holds 12 reactions and 10 genes.

1. 4-Hydroxybutanoate:NAD+ oxidoreductase (4HBNOX), EC 1.1.1.61
   4-Hydroxybutanoate + Nicotinamide adenine dinucleotide ⇌ proton + Nicotinamide adenine dinucleotide - reduced + Succinic semialdehyde  (cytosol)
   Genes: CBY_RS04440

2. Acetyl-CoA:acetoacetyl-CoA transferase, reversible (ACACCTr), EC 2.8.3.8
   Acetoacetyl-CoA + Acetate ⇌ Acetoacetate + Acetyl-CoA  (cytosol)
   Genes: (CBY_RS01550 or CBY_RS20220) and unknown gene

3. Acetyl-CoA:butyrate-CoA transferase, reversible (BUTCTr), EC 2.8.3.8
   Acetate + Butanoyl-CoA ⇌ Acetyl-CoA + Butyrate  (cytosol)
   Genes: (CBY_RS01550 or CBY_RS20220) and unknown gene

4. Butyrate kinase, reversible (BUTKr), EC 2.7.2.7
   ATP + Butyrate ⇌ ADP + Butanoyl phosphate  (cytosol)
   Genes: buk or CBY_RS14660

5. Phosphate butyryltransferase (EC 2.3.1.19) (PBUTT)
   Butanoyl-CoA + hydrogenphosphate ⇌ Butanoyl phosphate + Coenzyme A  (cytosol)

6. acyl-CoA dehydrogenase (butanoyl-CoA) (ACOAD1i)
   crotonoyl-CoA(4-) + proton + Nicotinamide adenine dinucleotide - reduced → Butanoyl-CoA + Nicotinamide adenine dinucleotide  (cytosol)
   Genes: CBY_RS01015 or CBY_RS15250

7. Conversion of crotonoyl-CoA to butyryl-CoA by Bcd-Etf complex (BTCOADH)
   crotonoyl-CoA(4-) + Oxidized ferredoxin + 2 proton + 2 Nicotinamide adenine dinucleotide - reduced ⇌ Butanoyl-CoA + Reduced ferredoxin + 2 Nicotinamide adenine dinucleotide  (cytosol)

8. Ferredoxin:NAD oxidoreductase, generating a proton motive force (FDNADOX_H), EC 1.18.1.3
   Reduced ferredoxin [cytosol] + Nicotinamide adenine dinucleotide [cytosol] ⇌ Oxidized ferredoxin [cytosol] + proton [extracellular space] + Nicotinamide adenine dinucleotide - reduced [cytosol]

9. R R butanediol dehydrogenase (BTDD_RR), EC 1.1.1.4
   R R 2 3 Butanediol + Nicotinamide adenine dinucleotide ⇌ (R)-Acetoin + proton + Nicotinamide adenine dinucleotide - reduced  (cytosol)
   Genes: CBY_RS08995

10. acetoacetyl-CoA reductase reversible (PHPB2i)
   Acetoacetyl-CoA + proton + Nicotinamide adenine dinucleotide phosphate - reduced → (S)-3-hydroxybutanoyl-CoA(4-) + Nicotinamide adenine dinucleotide phosphate  (cytosol)
   Genes: (CBY_RS15265 or WP_003410782.1) or (WP_003410782.1 or CBY_RS15265)

11. (S)-3-Hydroxybutanoyl-coa[c] 3-epimerase (3HBCOAE), EC 5.1.2.3
   (S)-3-hydroxybutanoyl-CoA(4-) ⇌ (R)-3-hydroxybutanoyl-CoA(4-)  (cytosol)

12. (S,S)-Butane-2,3-diol:NAD+ oxidoreductase (SBTDOX), EC 1.1.1.76
   (S,S)-2,3-Butanediol + Nicotinamide adenine dinucleotide ⇌ (S)-Acetoin + proton + Nicotinamide adenine dinucleotide - reduced  (cytosol)
   Genes: CBY_RS08995